Organism: Escherichia coli str. K-12 substr. DH10B
Category: Metabolite Pathway / Metabolic

Summary:
The degradation of galactose, also known as Leloir pathway, requires 3 main enzymes once Beta-D-galactose has been converted to galactose through an Aldose-1-epimerase. These are: galactokinase , galactose-1-phosphate uridylyltransferase and UDP-glucose 4-epimerase. Beta-D-galactose can be uptaken from the environment through a galactose proton symporter. It can also be produced by lactose degradation involving a lactose permease to uptake lactose from the environment and a beta-galactosidase to turn lactose into Beta-D-galactose. Galactose is degraded through the following process: Beta-D-galactose is introduced into the cytoplasm through a galactose proton symporter, or it can be synthesized from an alpha lactose that is introduced into the cytoplasm through a lactose permease. Alpha lactose interacts with water through a beta-galactosidase resulting in a beta-D-glucose and beta-D-galactose. Beta-D-galactose is isomerized into D-galactose. D-Galactose undergoes phosphorylation through a galactokinase, hence producing galactose 1 phosphate. On the other side of the pathway, a gluose-1-phosphate (product of the interaction of alpha-D-glucose 6-phosphate with a phosphoglucomutase resulting in a alpha-D-glucose-1-phosphate, an isomer of Glucose 1-phosphate, or an isomer of Beta-D-glucose 1-phosphate) interacts with UTP and a hydrogen ion in order to produce a uridine diphosphate glucose. This is followed by the interaction of galactose-1-phosphate with an established amount of uridine diphosphate glucose through a galactose-1-phosphate uridylyltransferase, which in turn output a glucose-1-phosphate and a uridine diphosphate galactose. The glucose -1-phosphate is transformed into a uridine diphosphate glucose through UTP--glucose-1-phosphate uridylyltransferase. The product, uridine diphosphate glucose, can undergo a reversible reaction in which it can be turned into uridine diphosphategalactose through an UDP-glucose 4-epimerase, and so the cycle can keep going as long as more lactose or galactose is imported into the cell.

References:
PMID 3158881, PMID 8905232, PMID 9278503, PMID 7966338, PMID 6313347, PMID 17126292, PMID 9097039, PMID 16738553, PMID 1530890, PMID 14702039

Pathway: Galactose Degradation/Leloir Pathway (SMP0426819)